119856.8 (emmamglass/PATHGENN), a genome-scale metabolic model of Francisella tularensis subsp. tularensis: subsystems with one or two reactions
The model file names no subsystems; reactions are grouped by the subsystem or pathway that their identifiers have in BiGG, VMH, KEGG or MetaCyc, so a group may be only a fragment of its pathway.
Gene identifiers with a prefix, such as ftd:AS84_1796, appear to be sequence matches in KEGG and can belong to other species.

- L-Alanine ⇌ D-Alanine in the cytosol. ALAR (EC 5.1.1.1), encoded by ftd:AS84_1796 or ftd:AS84_388.
- 2 D-Alanine + ATP → Phosphate + Ala-Ala + ADP + H+ in the cytosol. ALAALAr (EC 6.3.2.4), encoded by ftn:FTN_0161 or fpsz:AMR72_04580.
Subsystem: D-Alanine metabolism

- 3-Oxostearoyl-CoA + NADPH + H+ ⇌ 3-Hydroxystearoyl-CoA + NADP in the cytosol. rxn07573 (EC 1.1.1.-), encoded by ftn:FTN_1339 or ftd:AS84_1703 or spsc:E2P86_05935 or fll:EI427_03530 or baco:OXB_1758 or abi:Aboo_0217 or lpak:GDS87_19780 or ftr:NE061598_06615 or sfq:C7J90_08200.
Subsystem: Biosynthesis of unsaturated fatty acids

- 15(S)-HPETE + 2 GSH → Oxidized glutathione + 15(S)-HETE + H2O in the cytosol. Glutathione: 15-HPETE oxidoreductase (EC 1.11.1.9), encoded by pub:SAR11_1004 or ftl:FTL_1383.
- 5(S)-HPETE + 2 GSH → 5-HETE + H2O + Oxidized glutathione in the cytosol. Glutathione: 5-HPETE oxidoreductase (EC 1.11.1.9), encoded by pub:SAR11_1004 or ftl:FTL_1383.
Subsystem: Arachidonic acid metabolism

- GM2 + H2O ⇌ N-Acetyl-beta-D-galactosamine + GM3 in the cytosol. N-Acetyl-D-galactosaminyl-(N-acetylneuraminyl)-D-galactosyl-D- glucosylceramide N-acetylhexosaminohydrolase (EC 3.2.1.52), encoded by ark:D6B99_12610.
Subsystem: Glycosphingolipid biosynthesis - ganglio series

- ATP + CoA + Propionate → Propionyl-CoA + PPi + AMP + H+ in the cytosol. Propionate--Coa Ligase (EC 6.2.1.1, 6.2.1.17), encoded by tts:Ththe16_1264 or ftn:FTN_0730.
Subsystem: beta-alanine biosynthesis II

- (2-Naphthyl)methanol + NAD ⇌ 2-Naphthaldehyde + NADH + H+ in the cytosol. Alcohol:Nad+ Oxidoreductase (EC 1.1.1.1), encoded by ftd:AS84_291 or efa:EF0111.
- 1-Naphthalenemethanol + NAD ⇌ 1-Naphthaldehyde + NADH + H+ in the cytosol. 1-Hydroxymethylnaphthalene:Nad+ Oxidoreductase (EC 1.1.1.1), encoded by ftd:AS84_291 or efa:EF0111.
Subsystem: Naphthalene degradation

- Retinol + NAD ⇌ Retinal + NADH + H+ in the cytosol. Retinol Dehydrogenase (EC 1.1.1.1, 1.1.1.105), encoded by ftd:AS84_291 or efa:EF0111.
- beta-Carotene + O2 → 2 Retinal in the cytosol. Beta-Carotene 15,15'-Monooxygenase (EC 1.13.11.63, 1.14.99.36), encoded by fpt:BZ13_1936.
Subsystem: Retinol metabolism

- 5-Methyl-3-oxo-4-hexenoyl-CoA + CoA ⇌ Dimethylacryloyl-CoA + Acetyl-CoA in the cytosol. 3-methylcrotonyl-CoA:acetyl-CoA C-acyltransferase (EC 2.3.1.-, 2.3.1.16), encoded by ftd:AS84_1066.
- 7-Methyl-3-oxo-6-octenoyl-CoA + CoA ⇌ 5-Methylhex-4-enoyl-CoA + Acetyl-CoA in the cytosol. 7-methyl-3-oxo-6-octenoyl-CoA:acetyl-CoA C-acyltransferase (EC 2.3.1.-, 2.3.1.16), encoded by ftd:AS84_1066.
Subsystem: Geraniol degradation

- Benzoyl acetyl-CoA + CoA ⇌ Benzoyl-CoA + Acetyl-CoA in the cytosol. R05506 (EC 2.3.1.-, 2.3.1.16), encoded by ftd:AS84_1066.
Subsystem: Ethylbenzene degradation

- 5-Hydroxyferuloyl-CoA + S-Adenosyl-L-methionine ⇌ Sinapoyl-CoA + S-Adenosyl-homocysteine + H+ in the cytosol. S-Adenosyl-L-Methionine:Caffeoyl-Coa 3-O-Methyltransferase (EC 2.1.1.104), encoded by frt:F7308_1931 or ftx:AW25_240 or ftd:AS84_1460.
Subsystem: Phenylpropanoid biosynthesis

- Acrylamide + H2O → Acrylate + NH3 in the cytosol. Acrylamidase (EC 3.5.1.4), encoded by lagg:B0E33_10030 or vei:Veis_0353.
Subsystem: Styrene degradation

- 5-Fluoromuconolactone + H2O ⇌ F- + 2 H+ + Maleylacetate in the cytosol. 5-fluoromuconolactone lactonohydrolase (EC 3.1.1.45), encoded by srub:C2R22_03425 or xba:C7S18_18470.
- 4-Fluoromuconolactone + H2O ⇌ 2 H+ + F- + Maleylacetate in the cytosol. 4-fluoromuconolactone lactonohydrolase (EC 3.1.1.45), encoded by srub:C2R22_03425 or xba:C7S18_18470.
Subsystem: Fluorobenzoate degradation

- 2-Chloro-5-methyl-cis-dienelactone + H2O ⇌ 2-Chloro-5-methylmaleylacetate + H+ in the cytosol. Dienelactone Hydrolase (EC 3.1.1.45), encoded by srub:C2R22_03425 or xba:C7S18_18470.
- 3-Chloro-2-methylmaleylacetate + H+ → 3-Chloro-2-methyldienelactone + H2O in the cytosol. Dienelactone Hydrolase (EC 3.1.1.45), encoded by srub:C2R22_03425 or xba:C7S18_18470.
Subsystem: Toluene degradation

- 3-Hydroxybutanoyl-CoA ⇌ H2O + Crotonyl-CoA in the cytosol. Atech2 (EC 4.2.1.119, 4.2.1.17, 4.2.1.55), encoded by dex:HWD60_13890.
Subsystem: unsaturated, even numbered fatty acid beta-oxidation

- (R)-3-Hydroxybutanoate + NAD ⇌ NADH + H+ + Acetoacetate in the cytosol. 3-Hydroxybutanoate:Nad+ Oxidoreductase, Glyoxysome (EC 1.1.1.30), encoded by ftd:AS84_1733.
- Acetoacetate + H+ → Acetone + CO2 in the cytosol. Acetoacetate Carboxy-Lyase (Acetone-Forming) (EC 4.1.1.4), encoded by ftd:AS84_221 or ftd:AS84_1732.
Subsystem: Synthesis and degradation of ketone bodies

- 2-Oxepanone + H2O → 6-Hydroxyhexanoate + H+ in the cytosol. epsilon-Caprolactone lactonohydrolase (EC 3.1.1.-, 3.1.1.17), encoded by gmr:GmarT_39380 or kphy:AOZ06_24390.
- N-Cyclohexylformamide + H+ ⇌ Cyclohexyl isocyanide + H2O in the cytosol. N-cyclohexylformamide hydro-lyase (EC 4.2.1.103), encoded by gur:Gura_3530.
Subsystem: Caprolactam degradation

- Molybdopterin + ATP ⇌ 5'-O-{[({[(5aR,8R,9aR)-2-amino-4-oxo-6-sulfanyl-7-sulfido-3,5,5a,8,9a,10-hexahydro-4H-pyrano[3,2-g]pteridin-8-yl]methoxy}phosphinato)oxy]phosphinato}adenosine + PPi in the cytosol. ATP:molybdopterin adenylyltransferase (EC 2.7.7.75), encoded by bbay:A4V04_07180.
- Molybdate + H+ + 5'-O-{[({[(5aR,8R,9aR)-2-amino-4-oxo-6-sulfanyl-7-sulfido-3,5,5a,8,9a,10-hexahydro-4H-pyrano[3,2-g]pteridin-8-yl]methoxy}phosphinato)oxy]phosphinato}adenosine ⇌ Mo-molybdopterin + H2O + AMP in the cytosol. Adenylyl-Molybdopterin:Molybdate Molybdate Transferase (Amp-Forming) (EC 2.10.1.1), encoded by aai:AARI_04680 or iva:Isova_2221 or lxl:KDY119_02433.
Subsystem: molybdenum cofactor biosynthesis

- NAD + CoA + Pyruvate ⇌ NADH + CO2 + Acetyl-CoA in the cytosol. Pyruvate Dehydrogenase (EC 1.2.1.-, 1.2.1.M10, 1.2.4.1), encoded by ftd:AS84_1011 or ftd:AS84_1012 or ftd:AS84_1013 or strs:SSAL8618_03795.
Subsystem: pyruvate fermentation to acetate and lactate I

- HCN + H2S2O3 ⇌ Thiocyanate + Sulfite + H+ in the cytosol. thiosulfate:cyanide sulfurtranserase (EC 2.8.1.1), encoded by fty:CH70_6.
Subsystem: Sulfur metabolism

- H2O + 3 ATP + L-Cysteine + L-Valine + L-2-Aminoadipate → 3 PPi + 3 AMP + 6 H+ + ACV in the cytosol. N-(5-Amino-5-Carboxypentanoyl)-L-Cysteinyl-D-Valine Synthase (EC 6.3.2.26), encoded by amyy:YIM_39185.
- ACV + O2 → Isopenicillin N + 2 H2O in the cytosol. rxn03327 (EC 1.21.3.1), encoded by psuu:Psuf_059690.
Subsystem: Penicillin and cephalosporin biosynthesis

- FMNH2 + NAD ⇌ NADH + FMN + H+ in the cytosol. FMNH2:NAD+ oxidoreductase (EC 1.5.1.-, 1.5.1.29, 1.5.1.39), encoded by lcr:LCRIS_01859.
Subsystem: Butirosin and neomycin biosynthesis

- NAD + CoA + 2-Oxoglutarate ⇌ NADH + CO2 + Succinyl-CoA in the cytosol. 2-Oxoglutarate dehydrogenase complex (EC 1.2.1.M9, 1.2.4.2, 1.8.1.4), encoded by ftd:AS84_1013 or strs:SSAL8618_03795 or ftd:AS84_855 or ftd:AS84_856.
Subsystem: superpathway of cytosolic glycolysis (plants), pyruvate dehydrogenase and TCA cycle

- dTDP-4-oxo-6-deoxy-D-glucose ⇌ TDP-3-keto-6-deoxy--alphaD-galactose in the cytosol. Dtdp-4-Dehydro-6-Deoxy-Alpha-D-Glucopyranose:Dtdp-3-Dehydro-6-Deoxy-Alpha-D-Galactopyranose Isomerase (EC 5.3.2.3), encoded by ag:AAS55720.
- dTDP-3-amino-3,6-dideoxy-alpha-D-galactopyranose + 2-Oxoglutarate ⇌ TDP-3-keto-6-deoxy--alphaD-galactose + L-Glutamate in the cytosol. Dtdp-3-Amino-3,6-Dideoxy-Alpha-D-Galactopyranose:2-Oxoglutarate Aminotransferase (EC 2.6.1.90), encoded by ag:AAS55722.
Subsystem: dTDP-3-acetamido-alpha-D-fucose biosynthesis

- Perillaldehyde + H2O + NAD ⇌ Perillic acid + NADH + 2 H+ in the cytosol. Aldehyde:NAD+ oxidoreductase (EC 1.2.1.3), encoded by ftd:AS84_1566.
- (4S,7R)-4-Isopropenyl-7-methyl-2-oxo-oxepanone + H2O → (3S)-6-Hydroxy-3-isopropenyl-heptanoate + H+ in the cytosol. 4-isopropenyl-7-methyloxepan-2-one lactonohydrolase (EC 3.1.1.83), encoded by kphy:AOZ06_24390.
Subsystem: Limonene and pinene degradation

- Aminofructose 6-phosphate + ribose-5-phosphate ⇌ Iminoerythrose 4-phosphate + Sedoheptulose7-phosphate in the cytosol. 1-deoxy-1-imino-D-erythrose 4-phosphate synthase (EC 2.2.1.1), encoded by fty:CH70_610.
Subsystem: Biosynthesis of ansamycins

- D-fructose-6-phosphate + Glyceraldehyde3-phosphate ⇌ D-Xylulose5-phosphate + D-Erythrose4-phosphate in the cytosol. Transketolase, Putative (EC 2.2.1.1), encoded by fty:CH70_610.
- Glycerone-phosphate + D-Erythrose4-phosphate ⇌ Sedoheptulose 1,7-bisphosphate in the cytosol. Sedoheptulose 1,7-Bisphosphate D-Glyceraldehyde-3-Phosphate-Lyase (EC 4.1.2.-, 4.1.2.13), encoded by ftn:FTN_1329.
Subsystem: Carbon fixation in photosynthetic organisms

- D-Ribulose5-phosphate ⇌ D-Arabinose5-phosphate in the cytosol. D-Arabinose-5-Phosphate Aldose-Ketose-Isomerase (EC 5.3.1.13), encoded by fty:CH70_703.
Subsystem: superpathway of (Kdo)2-lipid A biosynthesis

- H+ + H2CO3 ⇌ H2O + CO2 in the cytosol. Carbonic acid hydro-lyase (EC 4.2.1.1), encoded by alg:AQULUS_11450 or agu:AS4_30450 or ftd:AS84_1434.
Subsystem: cyanate degradation

- L-3-Cyanoalanine + L-Glutamate ⇌ gamma-Glutamyl-beta-cyanoalanine + H2O in the cytosol. (5-Glutamyl)-peptide:amino-acid 5-glutamyltransferase (EC 2.3.2.2), encoded by fty:CH70_773 or ftr:NE061598_06840.
Subsystem: Cyanoamino acid metabolism

- CMP-KDO + kdo2-lipid iva ⇌ Kdo3-lipid IVA + CMP + H+ in the cytosol. Cmp-3-Deoxy-D-Manno-Oct-2-Ulosonate:(Kdo)2-Lipid Iva 3-Deoxy-D-Manno-Oct-2-Ulosonate Transferase [(2->8) Glycosidic Bond-Forming] (EC 2.4.99.14), encoded by ftu:FTT_1561.
Subsystem: Kdo transfer to lipid IVA III (Chlamydia)

- Glu-tRNA(Gln) + H2O + ATP + L-Glutamine ⇌ Gln-tRNA(Gln) + ADP + Phosphate + L-Glutamate + H+ in the cytosol. Glu-Trna(Gln):L-Glutamine Amido-Ligase(Adp-Forming) (EC 6.3.5.7), encoded by ftd:AS84_799 or ftd:AS84_800 or ftd:AS84_801.
- Asn-tRNA(Asn) + ADP + Phosphate + L-Glutamate + 2 H+ ⇌ Asp-tRNA(Asn) + H2O + ATP + L-Glutamine in the cytosol. Asp-tRNA(Asn):L-glutamine amido-ligase (ADP-forming) (EC 6.3.5.6), encoded by ftd:AS84_799 or ftd:AS84_800 or ftd:AS84_801.
Subsystem: Aminoacyl-tRNA biosynthesis

- Itaconate + ATP + CoA ⇌ Itaconyl-CoA + ADP + Phosphate in the cytosol. Itaconate--CoA ligase (ADP-forming) (EC 6.2.1.5), encoded by ftu:FTT_0503c or fto:X557_08010.
Subsystem: C5-Branched dibasic acid metabolism

- S-Sulfanylglutathione + H2O + O2 → GSH + H+ + Sulfite in the cytosol. S-sulfanylglutathione:oxygen oxidoreductase (EC 1.13.11.18), encoded by fto:X557_03390.
Subsystem: sulfide oxidation III (persulfide dioxygenase)

- Estrone 3-sulfate + H2O → Estrone + Sulfate + H+ in the cytosol. Estrone 3-sulfate sulfohydrolase (EC 3.1.6.1, 3.1.6.2), encoded by vir:X953_15095.
Subsystem: Steroid hormone biosynthesis

- NAD + Glycine + H2S → 2-carboxylate-4-methyl-5-beta-(ethyl adenosine 5-diphosphate) thiazole + 3 H2O + H+ + Nicotinamide in the cytosol. rxn45535_c (EC 2.4.2.59), no gene assigned.
Subsystem: thiazole component of thiamine diphosphate biosynthesis IV

- 2 Fe2+ [extracellular] → 2 Fe2+ [cytosol]. RXN-9458.ce, no gene assigned.
Subsystem: iron reduction and absorption

- H2O + 2-carboxylate-4-methyl-5-beta-(ethyl adenosine 5-diphosphate) thiazole → CO2 + AMP + H+ + 4-Methyl-5--2-phosphoethyl-thiazole in the cytosol. Rxnqt-4301.C, no gene assigned.
Subsystem: thiazole biosynthesis III (eukaryotes)

- 2 Putrescine → Homospermidine + NH3 in the cytosol. Putrescine:putrescine 4-aminobutyltransferase (ammonia-forming) (EC 2.5.1.44), no gene assigned.
Subsystem: Tropane, piperidine and pyridine alkaloid biosynthesis

- L-Alanine [extracellular] → L-Alanine [cytosol]. L-alanine transport via diffusion (extracellular to periplasm), no gene assigned.
Subsystem: C4 photosynthetic carbon assimilation cycle, NAD-ME type